Reactions with no subsystem in Streptomyces clavuligerus (part 2 of 5)
Subsystem of SclavGEM (Salb-GEM), a genome-scale metabolic model of Streptomyces clavuligerus. It holds 1009 reactions and 939 genes.

- ATP C10H12N5O13P3 + CO2 + 7,8-Diaminononanoate => 3 H+ + ADP C10H12N5O10P2 + Phosphate + Dethiobiotin in the cytoplasm. Rxn0474, encoded by SCLAV0533.
- S-Adenosyl-L-methionine + Dethiobiotin + Sulfur => H+ + L-Methionine + 5'-Deoxyadenosine + Biotin in the cytoplasm. Rxn0455, encoded by SCLAV0531.
- Dethiobiotin + Sulfur <=> 2 H+ + Biotin in the cytoplasm. Rxn0813, encoded by SCLAV0531.
- Dethiobiotin + 2 Sulfur <=> Hydrogen sulfide + Biotin in the cytoplasm. Rxn0889, encoded by SCLAV0531.
- Hydrogen sulfide + O Acetyl L homoserine C6H11NO4 => H+ + Acetate + L-Homocysteine in the cytoplasm. Rxn0196, encoded by SCLAV5559.
- L-Serine + L-Homocysteine => H2O + L-Cystathionine in the cytoplasm. Rxn0198, encoded by SCLAV2199.
- H2O + L-Cystathionine => Ammonium + L-Cysteine + 2-Oxobutanoate in the cytoplasm. Rxn0199, encoded by SCLAV2869.
- H+ + Pyruvate + 2-Oxobutanoate => CO2 + (S)-2-Aceto-2-hydroxybutanoate in the cytoplasm. Rxn0164, encoded by SCLAV1934 or SCLAV4438 or SCLAV4439.
- H+ + NADPH + (S)-2-Aceto-2-hydroxybutanoate => NADP+ + (R)-2,3-Dihydroxy-3-methylpentanoate in the cytoplasm. Rxn0165, encoded by SCLAV4440.
- (R)-2,3-Dihydroxy-3-methylpentanoate => H2O + (S)-3-Methyl-2-oxopentanoate in the cytoplasm. Rxn0166, encoded by SCLAV1088 or SCLAV2367.
- L-Cysteine + O-Succinyl-L-homoserine => H+ + Succinate + L-Cystathionine in the cytoplasm. Rxn0186, encoded by SCLAV3851.
- Fumarate + FADH2 <=> Succinate + FAD in the cytoplasm. Rxn0812, encoded by SCLAV3769 or SCLAV3770 or SCLAV3771 or SCLAV3772 or SCLAV3969 or SCLAV3970.
- Fumarate + dhor_S <=> Succinate + Orotate C5H3N2O4 in the cytoplasm. Rxn0893, encoded by SCLAV0711.
- L-Cysteine + O Acetyl L homoserine C6H11NO4 => H+ + Acetate + L-Cystathionine in the cytoplasm. Rxn0194, encoded by SCLAV3851.
- ATP C10H12N5O13P3 + L-Cysteine + TRNA(Cys) => Diphosphate + AMP C10H12N5O7P + L-Cysteinyl-tRNA(Cys) in the cytoplasm. Rxn0472, encoded by SCLAV0887 or SCLAV3228.
- L-Cysteine + CTP C9H12N3O14P3 + D-4'-Phosphopantothenate => H+ + Diphosphate + CMP C9H12N3O8P + N-((R)-4-Phosphopantothenoyl)-L-cysteine in the cytoplasm. Rxn0701, encoded by SCLAV0706 or SCLAV5272.
- H+ + N-((R)-4-Phosphopantothenoyl)-L-cysteine => CO2 + Pantetheine 4'-phosphate in the cytoplasm. Rxn0699, encoded by SCLAV0706 or SCLAV5272.
- ATP C10H12N5O13P3 + H+ + Pantetheine 4'-phosphate => Diphosphate + Dephospho-CoA in the cytoplasm. Rxn0339, encoded by SCLAV4517.
- ATP C10H12N5O13P3 + Dephospho-CoA => H+ + ADP C10H12N5O10P2 + CoA in the cytoplasm. Rxn0340, encoded by SCLAV1183 or SCLAV1186.
- Glycerol 3-phosphate + CDP-1,2-dioctadec-11-enoylglycerol <=> H+ + CMP C9H12N3O8P + Phosphatidylglycerophosphate (dioctadec-11-enoyl, n-C18:1) in the cytoplasm. Rxn0298, encoded by SCLAV0621 or SCLAV0758 or SCLAV4642.
- H2O + CMP C9H12N3O8P => Phosphate + Cytidine in the cytoplasm. Rxn0644, encoded by SCLAV3178.
- H+ + H2O + Cytidine => Ammonium + Uridine in the cytoplasm. Rxn0815, encoded by SCLAV3796.
- H2O + Phosphatidylglycerophosphate (dioctadec-11-enoyl, n-C18:1) => Phosphate + Phosphatidylglycerol (dioctadec-11-enoyl, n-C18:1) in the cytoplasm. Rxn0687, no gene assigned.
- 2 S-Adenosyl-L-methionine + Phosphatidylglycerol (dioctadec-11-enoyl, n-C18:1) => 2 H+ + 2 S-Adenosyl-L-homocysteine + Cyclopropane phosphatidylglycerol (dioctadec-11,12-cyclo-anoyl, n-C18:0 cyclo) in the cytoplasm. Rxn0461, encoded by SCLAV2209 or SCLAVp1265.
- CDP-1,2-dioctadec-11-enoylglycerol + Phosphatidylglycerol (dioctadec-11-enoyl, n-C18:1) => CMP C9H12N3O8P + Cardiolipin (tetraoctadec-11-enoyl, n-C18:1) in the cytoplasm. Rxn0943, no gene assigned.
- 1.089 Phosphatidylethanolamine (dioctadec-11-enoyl, n-C18:1) + 0.25 Phosphatidylglycerol (dioctadec-11-enoyl, n-C18:1) + 0.052 Cardiolipin (tetraoctadec-11-enoyl, n-C18:1) => PHOSPHOLIPID in the cytoplasm. Rxn0953, no gene assigned.
- 40.3879 ATP C10H12N5O13P3 + 29.993 H2O + 0.524 L-Glutamate + 0.747 L-Arginine + 0.293 L-Isoleucine + 0.954 L-Leucine + 0.779 L-Valine + 0.555 L-Aspartate + 0.886 Glycine + 0.583 L-Threonine + 0.491 L-Serine + 0.076 L-Cysteine + 0.22 L-Histidine + 0.198 L-Tyrosine + 0.255 L-Phenylalanine + 0.266 L-Glutamine + 0.57 L-Proline + 0.169 L-Asparagine + 0.215 L-Lysine + 0.169 L-Methionine + 1.255 L-Alanine + 0.144 L-Tryptophan => 40.3879 ADP C10H12N5O10P2 + 40.353 Phosphate + Protein in the cytoplasm. Rxn0950, encoded by SCLAV0731 and SCLAV3517 and SCLAV3013 and SCLAV0887 and SCLAV3228 and SCLAV0701 and SCLAV4498 and SCLAV0738 and SCLAV2287 and SCLAV1285 and SCLAV1744 and SCLAV3017 and SCLAV2681 and SCLAV0819 and SCLAV0820 and SCLAV4595 and SCLAV2841 and SCLAV0764 and SCLAV2358 and SCLAV3758 and SCLAV1031 and SCLAV1782 and SCLAV1698.
- 3 ATP C10H12N5O13P3 + H2O + L-Valine + L-Cysteine + 2aadp => 3 Diphosphate + 3 AMP C10H12N5O7P + ACV in the cytoplasm. Rxn0969, encoded by SCLAV4200.
- O2 + ACV => 2 H2O + isopenicillin in the cytoplasm. Rxn0970, encoded by SCLAV4199.
- H2O + Acyl-CoA + isopenicillin => CoA + 2aadp + penicillin in the cytoplasm. Rxn0971, encoded by SCLAV1518.
- L-Lysine + 2 Oxoadipate C6H6O5 <=> 2aadp + ampsal in the cytoplasm. Rxn0901, encoded by SCLAV0222 or SCLAV3756.
- 2-Oxoglutarate + L-Lysine <=> L-Glutamate + ampsal in the cytoplasm. Rxn0900, encoded by SCLAV4201.
- H2O + NADP+ + ampsal => H+ + NADPH + 2aadp in the cytoplasm. Rxn0902, no gene assigned.
- L-Glutamate + 3-(Imidazol-4-yl)-2-oxopropyl phosphate => 2-Oxoglutarate + L-Histidinol phosphate in the cytoplasm. Rxn0207, encoded by SCLAV1070 or SCLAV1261 or SCLAV2859.
- H+ + 2-Oxoglutarate + Lipoamide C8H15NOS2 <=> CO2 + S Succinyldihydrolipoamide C12H20NO4S2 in the cytoplasm. Rxn0765, encoded by SCLAV4132 and SCLAV1398 and SCLAV3827.
- CoA + S Succinyldihydrolipoamide C12H20NO4S2 => Dihydrolipoamide C8H17NOS2 + Succinyl-CoA in the cytoplasm. Rxn0098, encoded by SCLAV1399 or SCLAVp1444.
- H2O + Succinyl-CoA + 2,3,4,5-Tetrahydrodipicolinate => CoA + N-Succinyl-2-L-amino-6-oxoheptanedioate in the cytoplasm. Rxn0181, encoded by SCLAV1115.
- CoA + 3-Oxoadipyl-CoA <=> Acetyl-CoA + Succinyl-CoA in the cytoplasm. Rxn0859, encoded by SCLAV1544 or SCLAV4845.
- Acetyl-CoA + D-Glucosamine 1-phosphate => H+ + CoA + N-Acetyl-D-glucosamine 1-phosphate in the cytoplasm. Rxn0546, encoded by SCLAV2243.
- H+ + UTP C9H11N2O15P3 + N-Acetyl-D-glucosamine 1-phosphate => Diphosphate + UDP-N-acetyl-D-glucosamine in the cytoplasm. Rxn0738, encoded by SCLAV2243.
- Phosphoenolpyruvate + UDP-N-acetyl-D-glucosamine => Phosphate + UDP-N-acetyl-3-O-(1-carboxyvinyl)-D-glucosamine in the cytoplasm. Rxn0317, encoded by SCLAV2064 or SCLAV4825.
- H+ + NADPH + UDP-N-acetyl-3-O-(1-carboxyvinyl)-D-glucosamine => NADP+ + UDP-N-acetylmuramate in the cytoplasm. Rxn0318, encoded by SCLAV3620.
- ATP C10H12N5O13P3 + L-Alanine + UDP-N-acetylmuramate => H+ + ADP C10H12N5O10P2 + Phosphate + UDP-N-acetylmuramoyl-L-alanine in the cytoplasm. Rxn0741, encoded by SCLAV4868.
- ATP C10H12N5O13P3 + D-Glutamate + UDP-N-acetylmuramoyl-L-alanine => H+ + ADP C10H12N5O10P2 + Phosphate + UDP-N-acetylmuramoyl-L-alanyl-D-glutamate in the cytoplasm. Rxn0740, encoded by SCLAV1297.
- ATP C10H12N5O13P3 + 26dap_M + UDP-N-acetylmuramoyl-L-alanyl-D-glutamate => H+ + ADP C10H12N5O10P2 + Phosphate + UDP-N-acetylmuramoyl-L-alanyl-D-gamma-glutamyl-meso-2,6-diaminopimelate in the cytoplasm. Rxn0734, encoded by SCLAV1300.
- ATP C10H12N5O13P3 + D-Alanyl-D-alanine + UDP-N-acetylmuramoyl-L-alanyl-D-gamma-glutamyl-meso-2,6-diaminopimelate => H+ + ADP C10H12N5O10P2 + Phosphate + UDP-N-acetylmuramoyl-L-alanyl-D-glutamyl-meso-2,6-diaminopimeloyl-D-alanyl-D-alanine in the cytoplasm. Rxn0747, encoded by SCLAV1299.
- UDP-N-acetylmuramoyl-L-alanyl-D-glutamyl-meso-2,6-diaminopimeloyl-D-alanyl-D-alanine + Undecaprenyl phosphate => UMP C9H11N2O9P + Undecaprenyl-diphospho-N-acetylmuramoyl-L-alanyl-D-glutamyl-meso-2,6-diaminopimeloyl-D-alanyl-D-alanine in the cytoplasm. Rxn0674, encoded by SCLAV1286 or SCLAV1298.
- UDP-N-acetyl-D-glucosamine + Undecaprenyl-diphospho-N-acetylmuramoyl-L-alanyl-D-glutamyl-meso-2,6-diaminopimeloyl-D-alanyl-D-alanine => H+ + UDP C9H11N2O12P2 + Undecaprenyl-diphospho-N-acetylmuramoyl-(N-acetylglucosamine)-L-ala-D-glu-meso-2,6-diaminopimeloyl-D-ala-D-ala in the cytoplasm. Rxn0739, encoded by SCLAV1295.
- Reduced thioredoxin + UDP C9H11N2O12P2 => H2O + Oxidized thioredoxin + DUDP C9H11N2O11P2 in the cytoplasm. Rxn0264, encoded by SCLAV4088 or SCLAV4089 or SCLAV4684.
- ATP C10H12N5O13P3 + DUDP C9H11N2O11P2 <=> ADP C10H12N5O10P2 + DUTP C9H11N2O14P3 in the cytoplasm. Rxn0262, encoded by SCLAV1778 or SCLAV1882 or SCLAV3080.
- H2O + DUTP C9H11N2O14P3 => H+ + Diphosphate + DUMP C9H11N2O8P in the cytoplasm. Rxn0240, encoded by SCLAV4782.
- H2O + DUMP C9H11N2O8P => Phosphate + Deoxyuridine in the cytoplasm. Rxn0638, encoded by SCLAV3178.
- ATP C10H12N5O13P3 + Deoxyuridine => H+ + ADP C10H12N5O10P2 + DUMP C9H11N2O8P in the cytoplasm. Rxn0246, encoded by SCLAV4716.
- ATP C10H12N5O13P3 + DUMP C9H11N2O8P <=> ADP C10H12N5O10P2 + DUDP C9H11N2O11P2 in the cytoplasm. Rxn0752, no gene assigned.
- Phosphate + Deoxyuridine <=> 2-Deoxy-D-ribose 1-phosphate + Uracil in the cytoplasm. Rxn0247, encoded by SCLAV3825.
- Phosphate + Deoxyinosine <=> 2-Deoxy-D-ribose 1-phosphate + Hypoxanthine in the cytoplasm. Rxn0269, encoded by SCLAV3825.
- Phosphate + Deoxyguanosine <=> 2-Deoxy-D-ribose 1-phosphate + Guanine in the cytoplasm. Rxn0271, encoded by SCLAV3825.
- 5-Phospho-alpha-D-ribose 1-diphosphate + Guanine => Diphosphate + GMP C10H12N5O8P in the cytoplasm. Rxn0266, encoded by SCLAV2414.
- DATP C10H12N5O12P3 + GMP C10H12N5O8P <=> GDP C10H12N5O11P2 + DADP C10H12N5O9P2 in the cytoplasm. Rxn0261, encoded by SCLAV0708.
- ATP C10H12N5O13P3 + DADP C10H12N5O9P2 <=> ADP C10H12N5O10P2 + DATP C10H12N5O12P3 in the cytoplasm. Rxn0285, encoded by SCLAV1778 or SCLAV1882 or SCLAV3080.
- H2O + DATP C10H12N5O12P3 => H+ + Diphosphate + DAMP C10H12N5O6P in the cytoplasm. Rxn0659, encoded by SCLAV2219.
- ATP C10H12N5O13P3 + DAMP C10H12N5O6P <=> ADP C10H12N5O10P2 + DADP C10H12N5O9P2 in the cytoplasm. Rxn0473, encoded by SCLAV3658.
- H2O + DAMP C10H12N5O6P => Phosphate + Deoxyadenosine in the cytoplasm. Rxn0646, encoded by SCLAV3178.
- H+ + H2O + Deoxyadenosine => Ammonium + Deoxyinosine in the cytoplasm. Rxn0277, encoded by SCLAV1721 or SCLAV3621 or SCLAV3807 or SCLAV4573 or SCLAV5078.
- ATP C10H12N5O13P3 + GMP C10H12N5O8P <=> ADP C10H12N5O10P2 + GDP C10H12N5O11P2 in the cytoplasm. Rxn0288, encoded by SCLAV0708.
- H2O + GMP C10H12N5O8P => Phosphate + Guanosine in the cytoplasm. Rxn0649, encoded by SCLAV3178.
- Guanine + Alpha-D-Ribose 1-phosphate <=> Phosphate + Guanosine in the cytoplasm. Rxn0274, encoded by SCLAV3825.
- H2O + Guanosine => D-Ribose + Guanine in the cytoplasm. Rxn0805, encoded by SCLAV0522 or SCLAV0523 or SCLAV0524 or SCLAV4473 or SCLAV4474.
- H+ + H2O + Guanine => Ammonium + Xanthine in the cytoplasm. Rxn0570, encoded by SCLAV0098 or SCLAV3530 or SCLAV4994.
- 5-Phospho-alpha-D-ribose 1-diphosphate + Xanthine => Diphosphate + Xanthosine 5'-phosphate in the cytoplasm. Rxn0268, encoded by SCLAV2414.
- ATP C10H12N5O13P3 + H2O + L-Glutamine + Xanthosine 5'-phosphate => 2 H+ + Diphosphate + L-Glutamate + AMP C10H12N5O7P + GMP C10H12N5O8P in the cytoplasm. Rxn0287, encoded by SCLAV3712.
- D-Glutamate <=> L-Glutamate in the cytoplasm. Rxn0312, encoded by SCLAV0267.
- ATP C10H12N5O13P3 + L-Glutamate + Dihydropteroate => H+ + ADP C10H12N5O10P2 + Phosphate + 7,8-Dihydrofolate in the cytoplasm. Rxn0349, encoded by SCLAV1780 or SCLAVp1539.
- H+ + NADPH + 7,8-Dihydrofolate <=> NADP+ + 5,6,7,8-Tetrahydrofolate in the cytoplasm. Rxn0930, encoded by SCLAV4109 or SCLAVp0843 or SCLAV5011.
- 10-Formyltetrahydrofolate + 5-Amino-1-(5-Phospho-D-ribosyl)imidazole-4-carboxamide <=> 5,6,7,8-Tetrahydrofolate + 5-Formamido-1-(5-phospho-D-ribosyl)imidazole-4-carboxamide in the cytoplasm. Rxn0256, encoded by SCLAV3736.
- 5-Formamido-1-(5-phospho-D-ribosyl)imidazole-4-carboxamide <=> H2O + IMP C10H11N4O8P in the cytoplasm. Rxn0257, encoded by SCLAV3736.
- GTP C10H12N5O14P3 + L-Aspartate + IMP C10H11N4O8P => 2 H+ + Phosphate + GDP C10H12N5O11P2 + N6-(1,2-Dicarboxyethyl)-AMP in the cytoplasm. Rxn0283, encoded by SCLAV2620.
- N6-(1,2-Dicarboxyethyl)-AMP <=> AMP C10H12N5O7P + Fumarate in the cytoplasm. Rxn0399, encoded by SCLAV0540.
- N(omega)-(L-Arginino)succinate <=> L-Arginine + Fumarate in the cytoplasm. Rxn0158, encoded by SCLAV0795 or SCLAV5702 or SCLAVp0286.
- H2O + L-Arginine => Ammonium + L-Citrulline in the cytoplasm. Rxn0024, encoded by SCLAV4814.
- L Ornithine C5H13N2O2 + Carbamoyl phosphate <=> H+ + L-Citrulline + Phosphate in the cytoplasm. Rxn0026, encoded by SCLAV4815 or SCLAVp0288.
- ATP C10H12N5O13P3 + L-Citrulline + L-Aspartate <=> H+ + Diphosphate + AMP C10H12N5O7P + N(omega)-(L-Arginino)succinate in the cytoplasm. Rxn0157, encoded by SCLAV0796.
- ATP C10H12N5O13P3 + L-Arginine + TRNA(Arg) => Diphosphate + AMP C10H12N5O7P + L-Arginyl-tRNA(Arg) in the cytoplasm. Rxn0446, encoded by SCLAV3517 or SCLAV4248.
- H2O + L-Arginine => L Ornithine C5H13N2O2 + Urea CH4N2O in the cytoplasm. Rxn0764, encoded by SCLAV0183 or SCLAV1935.
- L Ornithine C5H13N2O2 + 2 Oxoadipate C6H6O5 => L-Glutamate 5-semialdehyde + 2aadp in the cytoplasm. Rxn0837, encoded by SCLAV0222 or SCLAV3756.
- 2 H+ + H2O + Urea CH4N2O => CO2 + 2 Ammonium in the cytoplasm. Rxn0027, encoded by SCLAV0522 or SCLAV0523 or SCLAV0524 or SCLAV4473 or SCLAV4474.
- H2O + Allantoate <=> Urea CH4N2O + (-)-Ureidoglycolate in the cytoplasm. Rxn0279, encoded by SCLAV5010.
- L-Arginine + Glyceraldehyde 3-phosphate => H+ + Phosphate + cea in the cytoplasm. Rxn0961, encoded by SCLAV4197 or SCLAVp1074.
- ATP C10H12N5O13P3 + cea => 2 H+ + Diphosphate + AMP C10H12N5O7P + dgpa in the cytoplasm. Rxn0962, encoded by SCLAV4196.
- 2-Oxoglutarate + O2 + dgpa => CO2 + Succinate + gpca in the cytoplasm. Rxn0963, encoded by SCLAV2925 or SCLAV4194.
- H2O + gpca => Urea CH4N2O + pclavaminate in the cytoplasm. Rxn0964, encoded by SCLAV4195.
- 2-Oxoglutarate + O2 + pclavaminate => H2O + CO2 + Succinate + dclavaminate in the cytoplasm. Rxn0965, encoded by SCLAV2925 or SCLAV4194.
- 2-Oxoglutarate + O2 + dclavaminate => H2O + CO2 + Succinate + clavaminate in the cytoplasm. Rxn0966, encoded by SCLAV2925 or SCLAV4194.
- clavaminate => clavaldehyde in the cytoplasm. Rxn0967, encoded by SCLAV4181.
- H+ + NADPH + clavaldehyde => NADP+ + clavulanate in the cytoplasm. Rxn0968, encoded by SCLAV4190.
- clavaminate => 2_camelidiclavam in the cytoplasm. clavam5S 1, encoded by SCLAV2922.
- 2_camelidiclavam => 2_foxmclavam in the cytoplasm. clavam5S 2, encoded by SCLAV2923 or SCLAV2928.
- 2_foxmclavam => 2_hdxmclavam in the cytoplasm. clavam5S 3, no gene assigned.
- 2_hdxmclavam => clavam2carb in the cytoplasm. clavam5S 4, no gene assigned.
- Glycine + 2_hdxmclavam => 8_hdxalaclavam in the cytoplasm. clavam5S 5, encoded by SCLAV2803.
- 8_hdxalaclavam => alaclavam in the cytoplasm. clavam5S 6, encoded by SCLAV2803.
- L-Aspartate + Fumarate => H+ + Succinate + Iminoaspartate in the cytoplasm. Rxn0319, encoded by SCLAV2394.
- (S)-2-[5-Amino-1-(5-phospho-D-ribosyl)imidazole-4-carboxamido]succinate <=> Fumarate + 5-Amino-1-(5-Phospho-D-ribosyl)imidazole-4-carboxamide in the cytoplasm. Rxn0400, encoded by SCLAV0540.
- NAD+ + H2O + IMP C10H11N4O8P => H+ + NADH + Xanthosine 5'-phosphate in the cytoplasm. Rxn0286, encoded by SCLAV0692 or SCLAV3701 or SCLAV3702.
- H2O + Xanthosine 5'-phosphate => Phosphate + Xanthosine in the cytoplasm. Rxn0639, encoded by SCLAV3178.
- Xanthine + Alpha-D-Ribose 1-phosphate <=> Phosphate + Xanthosine in the cytoplasm. Rxn0275, encoded by SCLAV3825.
- H2O + IMP C10H11N4O8P => Phosphate + Inosine in the cytoplasm. Rxn0640, encoded by SCLAV3178.
- ATP C10H12N5O13P3 + L-Glutamate + 5,6,7,8-Tetrahydrofolate <=> H+ + ADP C10H12N5O10P2 + Phosphate + Tetrahydrofolyl Glu 2 C24H27N8O9 in the cytoplasm. Rxn0350, encoded by SCLAV1780 or SCLAVp1539.
- NAD+ + Glycine + 5,6,7,8-Tetrahydrofolate => NADH + CO2 + Ammonium + 5,10-Methylenetetrahydrofolate in the cytoplasm. Rxn0562, encoded by SCLAV4401 and SCLAV0609 and SCLAV1398 and SCLAV3827.
- NADP+ + 5,10-Methylenetetrahydrofolate <=> NADPH + 5,10-Methenyltetrahydrofolate in the cytoplasm. Rxn0140, encoded by SCLAV3739.
- H2O + 5,10-Methenyltetrahydrofolate <=> H+ + 10-Formyltetrahydrofolate in the cytoplasm. Rxn0141, encoded by SCLAV3739.
- 10-Formyltetrahydrofolate + L-Methionyl-tRNA (Met) => H+ + 5,6,7,8-Tetrahydrofolate + N-Formylmethionyl-tRNA in the cytoplasm. Rxn0542, encoded by SCLAV0701.
- ATP C10H12N5O13P3 + 5,6,7,8-Tetrahydrofolate + Formate <=> ADP C10H12N5O10P2 + Phosphate + 10-Formyltetrahydrofolate in the cytoplasm. Rxn0788, encoded by SCLAV3739.
- H2O + 10-Formyltetrahydrofolate => H+ + 5,6,7,8-Tetrahydrofolate + Formate in the cytoplasm. Rxn0545, encoded by SCLAV3426.
- 5,6,7,8-Tetrahydrofolate + S aminomethyldihydrolipoamide C9H21N2OS2 => Ammonium + Dihydrolipoamide C8H17NOS2 + 5,10-Methylenetetrahydrofolate in the cytoplasm. Rxn0793, encoded by SCLAV4401 and SCLAV0609 and SCLAV1398 and SCLAV3827.
- 2 H+ + NADH + 5,10-Methylenetetrahydrofolate => NAD+ + 5-Methyltetrahydrofolate in the cytoplasm. Rxn0142, encoded by SCLAV1318 or SCLAVp0932.
- H2O + 3-Methyl-2-oxobutanoate + 5,10-Methylenetetrahydrofolate => 5,6,7,8-Tetrahydrofolate + 2-Dehydropantoate in the cytoplasm. Rxn0337, encoded by SCLAV1482.
- H+ + NADPH + 2-Dehydropantoate => NADP+ + pant_R in the cytoplasm. Rxn0482, encoded by SCLAV4440.
- ATP C10H12N5O13P3 + Beta-Alanine + pant_R => H+ + Diphosphate + AMP C10H12N5O7P + pnto_R in the cytoplasm. Rxn0673, encoded by SCLAV2395.
- ATP C10H12N5O13P3 + pnto_R => H+ + ADP C10H12N5O10P2 + D-4'-Phosphopantothenate in the cytoplasm. Rxn0338, encoded by SCLAV2392 or SCLAV3672.
- 5,6,7,8-Tetrahydrofolate + L-Methionine => 5-Methyltetrahydrofolate + L-Homocysteine in the cytoplasm. Rxn0798, encoded by SCLAV5639 or SCLAVp0930 or SCLAVp1324 or SCLAV0875.
- L-Homocysteine + S-Adenosyl-L-methionine => H+ + L-Methionine + S-Adenosyl-L-homocysteine in the cytoplasm. Rxn0580, encoded by SCLAV4809.
- ATP C10H12N5O13P3 + L-Methionine + TRNA(Met) => Diphosphate + AMP C10H12N5O7P + L-Methionyl-tRNA (Met) in the cytoplasm. Rxn0623, encoded by SCLAV2681 or SCLAV3017.
- 10-Formyltetrahydrofolate + L-Methionyl-tRNA (Met) => 5,6,7,8-Tetrahydrofolate + N-Formylmethionyl-tRNA in the cytoplasm. Rxn0871, encoded by SCLAV0701.
- H2O + O2 + L-Methionine => Ammonium + Hydrogen peroxide + 4-Methylthio-2-oxobutanoate in the cytoplasm. Rxn0884, encoded by SCLAVp1117 or SCLAV0688.
- L-Homocysteine + S-Methyl-L-methionine => H+ + 2 L-Methionine in the cytoplasm. Rxn0581, encoded by SCLAV4809.
- H+ + NADPH + 5,10-Methylenetetrahydrofolate => NADP+ + 5-Methyltetrahydrofolate in the cytoplasm. Rxn0786, encoded by SCLAV1318 or SCLAVp0932.
- 2 H+ + NADPH + 5,10-Methylenetetrahydrofolate => NADP+ + 5-Methyltetrahydrofolate in the cytoplasm. Rxn0872, encoded by SCLAV1318 or SCLAVp0932.
- H2O + 5,10-Methenyltetrahydrofolate => H+ + 5 Formyltetrahydrofolate in the cytoplasm. Rxn0787, encoded by SCLAV4401 and SCLAV0609 and SCLAV1398 and SCLAV3827.
- ATP C10H12N5O13P3 + L-Glutamate + Putrescine => H+ + ADP C10H12N5O10P2 + Phosphate + Gamma-glutamyl-putrescine in the cytoplasm. Rxn0551, encoded by SCLAV0834 or SCLAV1416 or SCLAV1431 or SCLAV1473 or SCLAV4796 or SCLAVp1452.
- ATP C10H12N5O13P3 + L-Glutamate + TRNA (Glu) => Diphosphate + AMP C10H12N5O7P + L-Glutamyl-tRNA(Glu) in the cytoplasm. Rxn0560, encoded by SCLAV4498.
- H+ + NADPH + L-Glutamyl-tRNA(Glu) => NADP+ + L-Glutamate 1-semialdehyde + TRNA (Glu) in the cytoplasm. Rxn0559, encoded by SCLAV2345.
- L-Glutamate 1-semialdehyde <=> 5-Amino-4-oxopentanoate in the cytoplasm. Rxn0548, encoded by SCLAV3538 or SCLAV5663.
- 2 5-Amino-4-oxopentanoate => H+ + 2 H2O + Porphobilinogen in the cytoplasm. Rxn0698, encoded by SCLAV3512 or SCLAV4339 or SCLAV4340.
- H2O + 4 Porphobilinogen => 4 Ammonium + Hydroxymethylbilane in the cytoplasm. Rxn0585, encoded by SCLAV1424 or SCLAV2344 or SCLAV4341.
- Hydroxymethylbilane => H2O + Uroporphyrinogen III in the cytoplasm. Rxn0984, encoded by SCLAV2343.
- 2 S-Adenosyl-L-methionine + Uroporphyrinogen III => H+ + 2 S-Adenosyl-L-homocysteine + Sirohydrochlorin in the cytoplasm. Rxn0750, encoded by SCLAV2343.
- Sirohydrochlorin + Fe2+ => 3 H+ + Siroheme C42H36FeN4O16 in the cytoplasm. Rxn0716, encoded by SCLAV2343.
- CO2 + Sirohydrochlorin => 2 H+ + coscl in the cytoplasm. Rxn0986, no gene assigned.
- S-Adenosyl-L-methionine + coscl => S-Adenosyl-L-homocysteine + coprec3 in the cytoplasm. Rxn0987, no gene assigned.
- S-Adenosyl-L-methionine + coprec3 => S-Adenosyl-L-homocysteine + coprec4 in the cytoplasm. Rxn0988, encoded by SCLAV1068 or SCLAV2598.
- S-Adenosyl-L-methionine + coprec4 => S-Adenosyl-L-homocysteine + coprec6A in the cytoplasm. Rxn0989, encoded by SCLAV2600.
- H+ + NADPH + coprec6A => NADP+ + S-Adenosyl-L-homocysteine + coprec6B in the cytoplasm. Rxn0990, encoded by SCLAV2601.
- S-Adenosyl-L-methionine + coprec6B => S-Adenosyl-L-homocysteine + coprec7 in the cytoplasm. Rxn0991, no gene assigned.
- S-Adenosyl-L-methionine + coprec7 => CO2 + S-Adenosyl-L-homocysteine + coprec8 in the cytoplasm. Rxn0992, encoded by SCLAV0781.
- coprec8 => cobyrinate in the cytoplasm. Rxn0993, encoded by SCLAV2597.
- 2 ATP C10H12N5O13P3 + 2 H2O + 2 L-Glutamine + cobyrinate => 2 ADP C10H12N5O10P2 + 2 L-Glutamate + 2 Phosphate + cIIyda in the cytoplasm. Rxn0994, no gene assigned.
- Reduced FMN + 2 cIIyda => 2 H+ + FMN C17H19N4O9P + 2 cIyda in the cytoplasm. Rxn1005, no gene assigned.
- ATP C10H12N5O13P3 + cIyda => Inorganic triphosphate + acd in the cytoplasm. Rxn1006, encoded by SCLAV1065.
- 4 ATP C10H12N5O13P3 + 4 H2O + 4 L-Glutamine + acd => 4 ADP C10H12N5O10P2 + 4 L-Glutamate + 4 Phosphate + ach in the cytoplasm. Rxn1007, encoded by SCLAV1063.
- ATP C10H12N5O13P3 + ach + 1ap2olp => ADP C10H12N5O10P2 + Phosphate + Adenosyl cobinamide in the cytoplasm. Rxn1008, encoded by SCLAV1062.
- ATP C10H12N5O13P3 + Adenosyl cobinamide => H+ + ADP C10H12N5O10P2 + Adenosyl cobinamide phosphate in the cytoplasm. Rxn0397, encoded by SCLAV1393.
- H+ + GTP C10H12N5O14P3 + Adenosyl cobinamide phosphate => Diphosphate + Adenosine-GDP-cobinamide in the cytoplasm. Rxn0380, encoded by SCLAV1393.
- Adenosine-GDP-cobinamide + N1-(alpha-D-ribosyl)-5,6-dimethylbenzimidazole => H+ + GMP C10H12N5O8P + Adenosylcobalamin in the cytoplasm. Rxn0398, encoded by SCLAV1396.
- ATP C10H12N5O13P3 + H+ + Cob(I)alamin <=> Inorganic triphosphate + Adenosylcobalamin in the cytoplasm. Rxn0457, encoded by SCLAV1065.
- ATP C10H12N5O13P3 + H+ + Cobinamide <=> Inorganic triphosphate + Adenosyl cobinamide in the cytoplasm. Rxn0456, encoded by SCLAV1065.
- H2O + Inorganic triphosphate => H+ + Diphosphate + Phosphate in the cytoplasm. Rxn0697, encoded by SCLAV2369.
- ATP C10H12N5O13P3 + Diphosphate <=> ADP C10H12N5O10P2 + Inorganic triphosphate in the cytoplasm. Rxn0700, encoded by SCLAV3173.
- NAD+ + H2O + L-Glutamate => H+ + NADH + 2-Oxoglutarate + Ammonium in the cytoplasm. Rxn0790, encoded by SCLAV2088.
- 2-Oxoglutarate + O2 + 4-Trimethylammoniobutanoate => CO2 + Succinate + L-Carnitine in the cytoplasm. Rxn0899, encoded by SCLAV2925 or SCLAV4194.
- ATP C10H12N5O13P3 + CoA + L-Carnitine => ADP C10H12N5O10P2 + Phosphate + L-Carnitinyl-CoA in the cytoplasm. Rxn0464, encoded by SCLAV0168 or SCLAV1345 or SCLAV1733 or SCLAV0449 or SCLAV0482 or SCLAV1648 or SCLAV2281 or SCLAV2342 or SCLAV4749 or SCLAV4750 or SCLAV5114 or SCLAV5271 or SCLAV5462 or SCLAVp0295 or SCLAVp1183 or SCLAVp1274 or SCLAVp1303 or SCLAVp1327 or SCLAVp1335 or SCLAVp1340 or SCLAVp1341.
- L-Carnitinyl-CoA <=> D-carnitinyl-CoA in the cytoplasm. Rxn0465, encoded by SCLAV0164 or SCLAV1053 or SCLAV1217 or SCLAV3409 or SCLAV3450 or SCLAV3838 or SCLAV4002 or SCLAV4367 or SCLAV4816 or SCLAVp0935 or SCLAVp0937 or SCLAV5221 or SCLAV4844.
- L-Carnitinyl-CoA <=> H2O + Crotonobetainyl-CoA in the cytoplasm. Rxn0466, encoded by SCLAV0164 or SCLAV1053 or SCLAV1217 or SCLAV3409 or SCLAV3450 or SCLAV3838 or SCLAV4002 or SCLAV4367 or SCLAV4816 or SCLAVp0935 or SCLAVp0937 or SCLAV5221 or SCLAV4844.
- 2-Oxoglutarate + O2 + penicillin => H2O + CO2 + Succinate + dacsC in the cytoplasm. Rxn0974, encoded by SCLAV4211.
- 2-Oxoglutarate + O2 + dacsC => CO2 + Succinate + dacetylcsC in the cytoplasm. Rxn0975, encoded by SCLAV4206.
- Acetyl-CoA + dacetylcsC => CoA + cephalosporinc in the cytoplasm. Rxn0976, no gene assigned.
- H2O + cephalosporinc => Acetate + dacetylcsC in the cytoplasm. Rxn0978, encoded by SCLAV5578.
- Carbamoyl phosphate + dacetylcsC => Phosphate + cdcs in the cytoplasm. Rxn0981, encoded by SCLAV4768 or SCLAV4205 or SCLAVp1508.
- 2-Oxoglutarate + O2 + cdcs => CO2 + Succinate + 7hcdcs in the cytoplasm. Rxn0982, no gene assigned.
- S-Adenosyl-L-methionine + 7hcdcs => S-Adenosyl-L-homocysteine + cephc in the cytoplasm. Rxn0983, encoded by SCLAV4199 and SCLAV4200.
- H2O + O2 + cephalosporinc => Ammonium + Hydrogen peroxide + 5coacs in the cytoplasm. Rxn0979, encoded by SCLAV5216.
- 5coacs => H2O + CO2 + 4cbcs in the cytoplasm. Rxn0980, no gene assigned.
- 2-Oxoglutarate + O2 + Ectoine C6H12N2O2 => CO2 + Succinate + hectoine in the cytoplasm. Rxn1016, encoded by SCLAV1078 or SCLAV3610.
- ATP C10H12N5O13P3 + 2 H2O + 5-Oxoproline <=> H+ + ADP C10H12N5O10P2 + L-Glutamate + Phosphate in the cytoplasm. Rxn0873, encoded by SCLAV0648.
- L-Glutamate + L-Aspartate 4-semialdehyde => 2-Oxoglutarate + dabut in the cytoplasm. Rxn1013, encoded by SCLAV1076 or SCLAV3449 or SCLAV4678.
- Acetyl-CoA + dabut => CoA + gadabut in the cytoplasm. Rxn1014, encoded by SCLAV1075 or SCLAV3448.
- gadabut => H2O + Ectoine C6H12N2O2 in the cytoplasm. Rxn1015, encoded by SCLAV1077 or SCLAVp1297.
- ATP C10H12N5O13P3 + H+ + FMN C17H19N4O9P => Diphosphate + FAD in the cytoplasm. Rxn0336, encoded by SCLAV4606.
- H+ + NADH + FMN C17H19N4O9P => NAD+ + Reduced FMN in the cytoplasm. Rxn0543, encoded by SCLAVp0908.
- H+ + NADPH + FMN C17H19N4O9P => NADP+ + Reduced FMN in the cytoplasm. Rxn0544, encoded by SCLAVp0908.
- 4 H+ + Uroporphyrinogen III => 4 CO2 + Coproporphyrinogen III in the cytoplasm. Rxn0751, encoded by SCLAV4849.
- 2 S-Adenosyl-L-methionine + Coproporphyrinogen III => 2 CO2 + 2 L-Methionine + 2 5'-Deoxyadenosine + Protoporphyrinogen IX in the cytoplasm. Rxn0463, encoded by SCLAV1732 or SCLAV5416.
- O2 + Protoporphyrinogen IX => 6 H2O + 2 protoporphyrin in the cytoplasm. Rxn1009, encoded by SCLAV4852 or SCLAVp0330.
- ATP C10H12N5O13P3 + protoporphyrin + Magnesium => 2 H+ + ADP C10H12N5O10P2 + Phosphate + pppmg in the cytoplasm. Rxn1010, encoded by SCLAV1064.
- Fe2+ + protoporphyrin => 2 H+ + Protoheme C34H30FeN4O4 in the cytoplasm. Rxn1011, encoded by SCLAV4791.
- 3 O2 + 3 FADH2 + Protoheme C34H30FeN4O4 => 3 H2O + 3 FAD + Fe2+ + biliverdin in the cytoplasm. Rxn1012, encoded by SCLAV1495.
- 2 S-Adenosyl-L-methionine + Uroporphyrinogen III => 2 H+ + 2 S-Adenosyl-L-homocysteine + Sirohydrochlorin in the cytoplasm. Rxn0891, encoded by SCLAV0779 or SCLAV2343.
- 2 S-Adenosyl-L-methionine + Uroporphyrinogen III => 2 H+ + 2 S-Adenosyl-L-homocysteine + Dihydrosirohydrochlorin in the cytoplasm. Rxn0985, encoded by SCLAV0779.
- NAD+ + Dihydrosirohydrochlorin => H+ + NADH + Sirohydrochlorin in the cytoplasm. Rxn0715, encoded by SCLAV2343.
- S-Adenosyl-L-methionine + Dihydrosirohydrochlorin => S-Adenosyl-L-homocysteine + prec3A in the cytoplasm. Rxn0995, no gene assigned.
- H+ + NADH + O2 + prec3A => NAD+ + H2O + prec3B in the cytoplasm. Rxn0996, encoded by SCLAV2596.
- S-Adenosyl-L-methionine + prec3B => S-Adenosyl-L-homocysteine + prec4 in the cytoplasm. Rxn0997, encoded by SCLAV1068 or SCLAV2598.
- S-Adenosyl-L-methionine + prec4 => S-Adenosyl-L-homocysteine + prec5 in the cytoplasm. Rxn0998, encoded by SCLAV2600.
- H2O + S-Adenosyl-L-methionine + prec5 => Acetate + S-Adenosyl-L-homocysteine + prec6A in the cytoplasm. Rxn0999, encoded by SCLAVp0933.
- H+ + NADPH + prec6A => NADP+ + prec6B in the cytoplasm. Rxn1000, encoded by SCLAV2601.
- 2 S-Adenosyl-L-methionine + prec6B => CO2 + S-Adenosyl-L-homocysteine + prec8X in the cytoplasm. Rxn1001, encoded by SCLAV0781 or SCLAV2599.
- prec8X => hgb in the cytoplasm. Rxn1002, encoded by SCLAV2597.
- 2 ATP C10H12N5O13P3 + 2 H2O + 2 L-Glutamine + hgb => 2 ADP C10H12N5O10P2 + 2 Phosphate + hgbad in the cytoplasm. Rxn1003, encoded by SCLAV1066.
- ATP C10H12N5O13P3 + H2O + CO2 + hgbad => H+ + ADP C10H12N5O10P2 + Phosphate + cIIyda in the cytoplasm. Rxn1004, encoded by SCLAV2595.
- 5-Phospho-alpha-D-ribose 1-diphosphate + Hypoxanthine => Diphosphate + IMP C10H11N4O8P in the cytoplasm. Rxn0267, encoded by SCLAV2414.
- NAD+ + H2O + Hypoxanthine => H+ + NADH + Xanthine in the cytoplasm. Rxn0587, encoded by SCLAV2056 or SCLAV4940 or SCLAV2057 or SCLAV4939 or SCLAV2055 or SCLAV4941.
- Alpha-D-Ribose 5-phosphate + Uracil <=> H2O + Pseudouridine 5 phosphate C9H11N2O9P in the cytoplasm. Rxn0249, encoded by SCLAV0979 or SCLAV1282 or SCLAV3666 or SCLAV4605.
- H+ + NADPH + Oxidized thioredoxin => NADP+ + Reduced thioredoxin in the cytoplasm. Rxn0244, encoded by SCLAV2898 or SCLAV5275 or SCLAVp0389 or SCLAVp1123.
- 3'-Phosphoadenylyl sulfate + Reduced thioredoxin => 2 H+ + Oxidized thioredoxin + Adenosine 3',5'-bisphosphate + Sulfite in the cytoplasm. Rxn0074, encoded by SCLAV4897.
- H2O + Adenosine 3',5'-bisphosphate => Phosphate + AMP C10H12N5O7P in the cytoplasm. Rxn0826, encoded by SCLAV4767 or SCLAV4073.
- Reduced thioredoxin + CDP C9H12N3O11P2 => H2O + Oxidized thioredoxin + DCDP C9H12N3O10P2 in the cytoplasm. Rxn0235, encoded by SCLAV4088 or SCLAV4089 or SCLAV4684.
- ATP C10H12N5O13P3 + DCDP C9H12N3O10P2 <=> ADP C10H12N5O10P2 + DCTP C9H12N3O13P3 in the cytoplasm. Rxn0236, encoded by SCLAV1778 or SCLAV1882 or SCLAV3080.
- H+ + H2O + DCTP C9H12N3O13P3 => Ammonium + DUTP C9H11N2O14P3 in the cytoplasm. Rxn0239, encoded by SCLAV2671.
- H2O + DCTP C9H12N3O13P3 => H+ + Diphosphate + DCMP C9H12N3O7P in the cytoplasm. Rxn0657, encoded by SCLAV2219.
- ATP C10H12N5O13P3 + DCMP C9H12N3O7P <=> ADP C10H12N5O10P2 + DCDP C9H12N3O10P2 in the cytoplasm. Rxn0245, encoded by SCLAV0973 or SCLAV4512.
- H2O + DCMP C9H12N3O7P => Phosphate + Deoxycytidine in the cytoplasm. Rxn0643, encoded by SCLAV3178.
- H+ + H2O + Deoxycytidine => Ammonium + Deoxyuridine in the cytoplasm. Rxn0803, encoded by SCLAV3796.
- ADP C10H12N5O10P2 + Reduced thioredoxin => H2O + Oxidized thioredoxin + DADP C10H12N5O9P2 in the cytoplasm. Rxn0284, encoded by SCLAV4088 and SCLAV4089 and SCLAV4684.
- Reduced thioredoxin + GDP C10H12N5O11P2 => H2O + Oxidized thioredoxin + DGDP C10H12N5O10P2 in the cytoplasm. Rxn0290, encoded by SCLAV4088 or SCLAV4089 or SCLAV4684.
- ATP C10H12N5O13P3 + DGMP C10H12N5O7P <=> ADP C10H12N5O10P2 + DGDP C10H12N5O10P2 in the cytoplasm. Rxn0260, encoded by SCLAV0708.
- ATP C10H12N5O13P3 + DGDP C10H12N5O10P2 <=> ADP C10H12N5O10P2 + DGTP C10H12N5O13P3 in the cytoplasm. Rxn0291, encoded by SCLAV1778 or SCLAV1882 or SCLAV3080.
- H2O + DGTP C10H12N5O13P3 => Deoxyguanosine + Inorganic triphosphate in the cytoplasm. Rxn0280, encoded by SCLAV1674.
- H2O + DGTP C10H12N5O13P3 => H+ + Diphosphate + DGMP C10H12N5O7P in the cytoplasm. Rxn0653, encoded by SCLAV2219.
- H2O + DGMP C10H12N5O7P => Phosphate + Deoxyguanosine in the cytoplasm. Rxn0648, encoded by SCLAV3178.
- Reduced thioredoxin + L-Methionine Sulfoxide => H2O + Oxidized thioredoxin + L-Methionine in the cytoplasm. Rxn0621, encoded by SCLAV3848.
- Reduced thioredoxin + L-methionine-R-sulfoxide => H2O + Oxidized thioredoxin + L-Methionine in the cytoplasm. Rxn0622, encoded by SCLAV4869.
- Reduced thioredoxin + Hydrogen peroxide => 2 H2O + Oxidized thioredoxin in the cytoplasm. Rxn0724, encoded by SCLAV2010 or SCLAV3934 or SCLAV3935 or SCLAVp0820.
- 5.026 ATP C10H12N5O13P3 [cytoplasm] + 0.973 Glycine [cytoplasm] + 1.14 26dap_M [cytoplasm] + 0.95 L-Alanine [cytoplasm] + 1.014 D-Glutamate [cytoplasm] + 1.9 D-Alanyl-D-alanine [cytoplasm] + 1.197 UDP-N-acetyl-D-glucosamine [cytoplasm] + 1.007 UDP-N-acetylmuramate [cytoplasm] => 0.95 D-Alanine [extracellular] + 5.026 ADP C10H12N5O10P2 [cytoplasm] + 5.026 Phosphate [cytoplasm] + 1.007 UMP C9H11N2O9P [cytoplasm] + 1.197 UDP C9H11N2O12P2 [cytoplasm] + PEPTIDOGLYCAN [cytoplasm]. Rxn0956, no gene assigned.
- H2O + UDP-N-acetyl-D-glucosamine => 2 H+ + UMP C9H11N2O9P + N-Acetyl-D-glucosamine 1-phosphate in the cytoplasm. Rxn0736, encoded by SCLAV3178.
- UDP-N-acetyl-D-glucosamine <=> UDP-N-acetyl-D-mannosamine in the cytoplasm. Rxn0737, encoded by SCLAV0315 or SCLAV1768.
- 4.1153 UDPgalactose + 2.057 UDP-N-acetyl-D-glucosamine => 6.173 UDP C9H11N2O12P2 + CARBOHYDRATE in the cytoplasm. Rxn0957, no gene assigned.
- 0.129 ATP C10H12N5O13P3 + 0.129 L-Lysine + 0.129 UDP-N-acetyl-D-glucosamine + 0.518 POLYGP => 0.129 ADP C10H12N5O10P2 + 0.129 Phosphate + 0.129 UDP C9H11N2O12P2 + TEICH in the cytoplasm. Rxn0958, no gene assigned.